One subsystem of Stanieria-Cyanosphaera (paromita98/RECONSTRUCTION-OF-GENOME-SCALE-METABOLIC-MODEL), a genome-scale metabolic model of Stanieria cyanosphaera: 23 reactions and 6 genes.

reaction | equation | compartment | EC | gene rule | PMID
L-serine ammonia-lyase | L-Serine => Pyruvate + NH3 | cytosol | 4.3.1.19, 4.2.1.16 | - | -
pyruvate:pyruvate acetaldehydetransferase (decarboxylating) | H+ + 2 Pyruvate => CO2 + ALCTT | cytosol | 2.2.1.6, 4.1.3.18 | NC_019748_1_4818398_4820080 or NC_019748_1_751709_750123 | -
2-Acetolactate pyruvate-lyase (carboxylating) | ALCTT + TPP <=> Pyruvate + 2-Hydroxyethyl-ThPP | cytosol | 2.2.1.6, 4.1.3.18 | NC_019748_1_4818398_4820080 or NC_019748_1_751709_750123 | -
pyruvate:thiamin diphosphate acetaldehydetransferase (decarboxylating) | H+ + Pyruvate + TPP => CO2 + 2-Hydroxyethyl-ThPP | cytosol | 2.2.1.6, 4.1.3.18 | NC_019748_1_4818398_4820080 or NC_019748_1_751709_750123 | -
(S)-2-Aceto-2-hydroxybutanoate pyruvate-lyase (carboxylating) | 2-Hydroxyethyl-ThPP + 2-Oxobutyrate <=> TPP + 2-Aceto-2-hydroxybutanoate | cytosol | 2.2.1.6, 4.1.3.18 | NC_019748_1_4818398_4820080 or NC_019748_1_751709_750123 | -
(S)-2-Acetolactate pyruvate-lyase (carboxylating) | TPP + (2S)-2-hydroxy-2-methyl-3-oxobutanoate <=> Pyruvate + 2-Hydroxyethyl-ThPP | cytosol | 2.2.1.6, 4.1.3.18 | NC_019748_1_4818398_4820080 or NC_019748_1_751709_750123 | -
pyruvate:2-oxobutanoate acetaldehydetransferase (decarboxylating) | H+ + Pyruvate + 2-Oxobutyrate => CO2 + 2-Aceto-2-hydroxybutanoate | cytosol | 2.2.1.6, 4.1.3.18 | NC_019748_1_4818398_4820080 or NC_019748_1_751709_750123 | -
(S)-2-Aceto-2-hydroxybutanoate:NADP+ oxidoreductase (isomerizing) | 2-Aceto-2-hydroxybutanoate <=> (R)-3-Hydroxy-3-methyl-2-oxopentanoate | cytosol | 1.1.1.86, 1.1.1.89 | NC_019748_1_3684921_3683935 | -
(R)-2,3-Dihydroxy-3-methylpentanoate:NADP+ oxidoreductase (isomerizing) | NADP + 2,3-Dihydroxy-3-methylvalerate <=> H+ + NADPH + (R)-3-Hydroxy-3-methyl-2-oxopentanoate | cytosol | 1.1.1.86, 1.1.1.89 | NC_019748_1_3684921_3683935 | -
ketol-acid reductoisomerase (2-Acetolactate) | H+ + NADPH + 2-Aceto-2-hydroxybutanoate <=> NADP + 2,3-Dihydroxy-3-methylvalerate | cytosol | 1.1.1.86, 1.1.1.89 | NC_019748_1_3684921_3683935 | -
(R)-2,3-Dihydroxy-3-methylpentanoate hydro-lyase | 2,3-Dihydroxy-3-methylvalerate => H2O + 3MOP | cytosol | 4.2.1.9 | NC_019748_1_2882904_2881231 | -
L-Isoleucine:2-oxoglutarate aminotransferase | 2-Oxoglutarate + L-Isoleucine <=> L-Glutamate + 3MOP | cytosol | 2.6.1.42 | NC_019748_1_2667299_2668189 | -
L-Leucine:2-oxoglutarate aminotransferase | 2-Oxoglutarate + L-Leucine <=> L-Glutamate + 4MOP | cytosol | 2.6.1.42 | NC_019748_1_2667299_2668189 | -
L-Valine:2-oxoglutarate aminotransferase | 2-Oxoglutarate + L-Valine <=> L-Glutamate + 3-Methyl-2-oxobutanoate | cytosol | 2.6.1.42 | NC_019748_1_2667299_2668189 | -
dihydroxy-acid dehydratase (2,3-dihydroxy-3-methylpentanoate) | 2,3-Dihydroxy-3-methylvalerate => H2O + (R)-2-Oxo-3-methylpentanoate | cytosol | 4.2.1.9 | NC_019748_1_2882904_2881231 | -
pyruvate:pyruvate acetaldehydetransferase (decarboxylating) | H+ + 2 Pyruvate => CO2 + (2S)-2-hydroxy-2-methyl-3-oxobutanoate | cytosol | 2.2.1.6, 4.1.3.18 | NC_019748_1_4818398_4820080 or NC_019748_1_751709_750123 | -
(R)-2,3-Dihydroxy-3-methylbutanoate:NADP+ oxidoreductase (isomerizing) | NADP + (2R)-2,3-dihydroxy-3-methylbutanoate <=> H+ + NADPH + (2S)-2-hydroxy-2-methyl-3-oxobutanoate | cytosol | 1.1.1.86, 1.1.1.89 | NC_019748_1_3684921_3683935 | -
(S)-2-Acetolactate methylmutase | (2S)-2-hydroxy-2-methyl-3-oxobutanoate <=> 2-Oxo-3-hydroxyisovalerate | cytosol | 1.1.1.86, 1.1.1.89 | NC_019748_1_3684921_3683935 | -
(R)-2,3-Dihydroxy-3-methylbutanoate:NADP+ oxidoreductase (isomerizing) | NADP + 2,3-Dihydroxy-isovalerate <=> H+ + NADPH + 2-Oxo-3-hydroxyisovalerate | cytosol | 1.1.1.86, 1.1.1.89 | NC_019748_1_3684921_3683935 | -
2,3-Dihydroxy-3-methylbutanoate:NADP+ oxidoreductase (isomerizing) | H+ + ALCTT + NADPH => NADP + 2,3-Dihydroxy-isovalerate | cytosol | 1.1.1.86, 1.1.1.89 | NC_019748_1_3684921_3683935 | -
2,3-Dihydroxy-3-methylbutanoate hydro-lyase | 2,3-Dihydroxy-isovalerate => H2O + 3-Methyl-2-oxobutanoate | cytosol | 4.2.1.9 | NC_019748_1_2882904_2881231 | -
L-threonine ammonia-lyase (2-oxobutanoate-forming) | L-Threonine => NH3 + 2-Oxobutyrate | cytosol | 4.3.1.19, 4.2.1.16 | NC_019748_1_3837182_3835674 | -
(R)-2,3-Dihydroxy-3-methylbutanoate hydro-lyase | (2R)-2,3-dihydroxy-3-methylbutanoate => H2O + 3-Methyl-2-oxobutanoate | cytosol | 4.2.1.9 | NC_019748_1_2882904_2881231 | -

Genes: NC_019748_1_4818398_4820080, NC_019748_1_751709_750123, NC_019748_1_3837182_3835674, NC_019748_1_2667299_2668189, NC_019748_1_2882904_2881231, NC_019748_1_3684921_3683935

Subsystem: L-isoleucine biosynthesis I (from threonine)